One subsystem of 82541.19 (emmamglass/ProbioticsAndWomensHealth), a genome-scale metabolic model of Cupriavidus gilardii: 13 reactions and 30 genes.
The model file names no subsystems; reactions are grouped by the subsystem or pathway that their identifiers have in BiGG, VMH, KEGG or MetaCyc, so a group may be only a fragment of its pathway.
The model names genes by KEGG entries, such as cgd:CR3_1827. These are probably homologs, not this organism's own genes.

reaction | equation | compartment | EC | gene rule | PMID
Fumarate Hydratase | L-Malate ⇌ H2O + Fumarate | cytosol | 4.2.1.2 | cgd:CR3_1827 or cgd:CR3_4397 or cgd:CR3_4550 or ccv:CCV52592_0433 | -
Complex_II | Succinate + Q ⇌ Fumarate + QH2 | cytosol | 1.3.5.1 | cgd:CR3_1904 or caba:SBC2_75270 or cgd:CR3_1906 or lhk:LHK_02418 or lpl:lp_3491 or rpj:N234_14925 or artp:E5206_04625 or cgd:CR3_1905 | -
Succinate Thiokinase | ATP + CoA + Succinate ⇌ ADP + Phosphate + Succinyl-CoA | cytosol | 6.2.1.5 | cgd:CR3_4125 or cgd:CR3_4124 or cgd:CR3_2127 or cgd:CR3_2128 | -
2-oxoacid dehydrogenase family protein | Succinyl-CoA + Dihydrolipoamide-E ⇌ S-Succinyldihydrolipoamide-E + CoA | cytosol | 2.3.1.61 | eak:EKH55_4839 or rpj:N234_13480 | -
2-oxoglutarate dehydrogenase E1 component, putative / oxoglutarate decarboxylase, putative / alpha-ketoglutaric dehydrogenase, putative | 3-Carboxy-1-hydroxypropyl-ThPP + Enzyme N6-(lipoyl)lysine ⇌ S-Succinyldihydrolipoamide-E + TPP | cytosol | 1.2.4.2 | cgd:CR3_1655 | -
2-Oxoglutarate Dehydrogenase E1 Component, Putative / Oxoglutarate Decarboxylase, Putative / Alpha-Ketoglutaric Dehydrogenase, Putative | 2-Oxoglutarate + TPP + H+ → 3-Carboxy-1-hydroxypropyl-ThPP + CO2 | cytosol | 1.2.4.2 | cgd:CR3_1655 | -
Malate Dehydrogenase (Nad) | NAD + L-Malate ⇌ NADH + Oxaloacetate + H+ | cytosol | 1.1.1.299, 1.1.1.37 | cgd:CR3_1909 | -
Citrate Synthase | H2O + Acetyl-CoA + Oxaloacetate → CoA + H+ + Citrate | cytosol | 2.3.3.1, 2.3.3.16, 2.3.3.3 | cgd:CR3_1902 or cgd:CR3_3910 or cgd:CR3_3672 or ccup:BKK81_26305 | -
Aconitate Hydratase | Citrate ⇌ H2O + cis-Aconitate | cytosol | 4.2.1.3, 4.2.1.4 | hyf:DTO96_101282 or cgd:CR3_1912 or thac:CSC3H3_16310 or cti:RALTA_B0366 | -
Aconitate Hydratase, Cytoplasmic, Putative / Citrate Hydro-Lyase/Aconitase, Putative | cis-Aconitate + H2O ⇌ Isocitrate | cytosol | 4.2.1.3 | hyf:DTO96_101282 or cgd:CR3_1912 or thac:CSC3H3_16310 or cti:RALTA_B0366 | -
Isocitrate:Nadp+ Oxidoreductase | NADP + Isocitrate ⇌ NADPH + H+ + Oxalosuccinate | cytosol | 1.1.1.42 | cgd:CR3_2246 | -
IDH (ambiguous) | H+ + Oxalosuccinate → CO2 + 2-Oxoglutarate | cytosol | 1.1.1.42, 4.1.1.- | cgd:CR3_2246 | -
Isocitrate dehydrogenase (NAD+) | NAD + Isocitrate → NADH + CO2 + 2-Oxoglutarate | cytosol | 1.1.1.286, 1.1.1.41 | cbw:RR42_s0446 | -

Genes: cgd:CR3_2246, cgd:CR3_1902, cgd:CR3_3910, cgd:CR3_3672, ccup:BKK81_26305, cgd:CR3_1827, cgd:CR3_4397, cgd:CR3_4550, ccv:CCV52592_0433, cbw:RR42_s0446, cgd:CR3_1904, caba:SBC2_75270, cgd:CR3_1906, lhk:LHK_02418, lpl:lp_3491, rpj:N234_14925, artp:E5206_04625, cgd:CR3_1905, cgd:CR3_1655, cgd:CR3_4125, cgd:CR3_4124, cgd:CR3_2127, cgd:CR3_2128, eak:EKH55_4839, rpj:N234_13480, hyf:DTO96_101282, cgd:CR3_1912, thac:CSC3H3_16310, cti:RALTA_B0366, cgd:CR3_1909

Subsystem: Citrate cycle (TCA cycle)